Amino Sugar and Nucleotide Sugar Metabolism III (SMP0435369)

Organism: Ochrobactrum anthropi ATCC 49188
Category: Metabolite Pathway / Metabolic
Propagated by homology from SMP0000914

Description
The synthesis of amino sugars and nucleotide sugars starts with the phosphorylation of N-Acetylmuramic acid (MurNac) through its transport from the periplasmic space to the cytoplasm. Once in the cytoplasm, MurNac and water undergo a reversible reaction catalyzed by N-acetylmuramic acid 6-phosphate etherase, producing a D-lactic acid and N-Acetyl-D-Glucosamine 6-phosphate. This latter compound can also be introduced into the cytoplasm through a phosphorylating PTS permase in the inner membrane that allows for the transport of N-Acetyl-D-glucosamine from the periplasmic space. N-Acetyl-D-Glucosamine 6-phosphate can also be obtained from chitin dependent reactions. Chitin is hydrated through a bifunctional chitinase to produce chitobiose. This in turn gets hydrated by a beta-hexosaminidase to produce N-acetyl-D-glucosamine. The latter undergoes an atp dependent phosphorylation leading to the production of N-Acetyl-D-Glucosamine 6-phosphate. N-Acetyl-D-Glucosamine 6-phosphate is then be deacetylated in order to produce Glucosamine 6-phosphate through a N-acetylglucosamine-6-phosphate deacetylase. This compound can either be isomerized or deaminated into Beta-D-fructofuranose 6-phosphate through a glucosamine-fructose-6-phosphate aminotransferase and a glucosamine-6-phosphate deaminase respectively. Glucosamine 6-phosphate undergoes a reversible reaction to glucosamine 1 phosphate through a phosphoglucosamine mutase. This compound is then acetylated through a bifunctional protein glmU to produce a N-Acetyl glucosamine 1-phosphate. N-Acetyl glucosamine 1-phosphate enters the nucleotide sugar synthesis by reacting with UTP and hydrogen ion through a bifunctional protein glmU releasing pyrophosphate and a Uridine diphosphate-N-acetylglucosamine.This compound can either be isomerized into a UDP-N-acetyl-D-mannosamine or undergo a reaction with phosphoenolpyruvic acid through UDP-N-acetylglucosamine 1-carboxyvinyltransferase releasing a phosphate and a UDP-N-Acetyl-alpha-D-glucosamine-enolpyruvate. UDP-N-acetyl-D-mannosamine undergoes a NAD dependent dehydrogenation through a UDP-N-acetyl-D-mannosamine dehydrogenase, releasing NADH, a hydrogen ion and a UDP-N-Acetyl-alpha-D-mannosaminuronate, This compound is then used in the production of enterobacterial common antigens. UDP-N-Acetyl-alpha-D-glucosamine-enolpyruvate is reduced through a NADPH dependent UDP-N-acetylenolpyruvoylglucosamine reductase, releasing a NADP and a UDP-N-acetyl-alpha-D-muramate. This compound is involved in the D-glutamine and D-glutamate metabolism.